A KEGG organism pathway
Organism: Pectobacterium polaris (Prokaryotes > Bacteria > Enterobacteria > Pectobacterium)
Genes are placed on KEGG's reference pathway by orthology. The organism may not use every step.
Only part of this genome's gene assignments is listed here. (part 5 of 9)

## Reaction sequence 58
3. 4-Amino-2-methyl-5-(phosphooxymethyl)pyrimidine <=> 4-Amino-5-hydroxymethyl-2-methylpyrimidine diphosphate. Reaction R04509 (BJK05_10055), as in step 7 of reaction sequence 19.
4. 4-Amino-5-hydroxymethyl-2-methylpyrimidine diphosphate + 4-Methyl-5-(2-phosphooxyethyl)thiazole <=> Thiamin monophosphate. 4-Amino-5-hydroxymethyl-2-methylpyrimidine diphosphate + 4-Methyl-5-(2-phosphooxyethyl)thiazole <=> Diphosphate + Thiamin monophosphate (R03223, EC 2.5.1.3). Catalysed by thiamine-phosphate pyrophosphorylase: BJK05_17735.

## Reaction sequence 59
1. D-Glucose 1-phosphate <=> dTDP-glucose. dTTP + D-Glucose 1-phosphate <=> Diphosphate + dTDP-glucose (R02328, EC 2.7.7.24). Catalysed by glucose-1-phosphate thymidylyltransferase: BJK05_01710.
2. dTDP-glucose <=> dTDP-4-oxo-6-deoxy-D-glucose. dTDP-glucose <=> dTDP-4-oxo-6-deoxy-D-glucose + H2O (R06513, EC 4.2.1.46). Catalysed by dTDP-glucose 4,6-dehydratase: BJK05_15020.
3. dTDP-4-oxo-6-deoxy-D-glucose <=> dTDP-4-amino-4,6-dideoxy-D-galactose. dTDP-4-amino-4,6-dideoxy-D-galactose + 2-Oxoglutarate <=> dTDP-4-oxo-6-deoxy-D-glucose + L-Glutamate (R04438, EC 2.6.1.59). Catalysed by dTDP-4-amino-4,6-dideoxygalactose transaminase: BJK05_15010.
4. dTDP-4-amino-4,6-dideoxy-D-galactose <=> dTDP-4-acetamido-4,6-dideoxy-alpha-D-galactose. Acetyl-CoA + dTDP-4-amino-4,6-dideoxy-D-galactose <=> CoA + dTDP-4-acetamido-4,6-dideoxy-alpha-D-galactose (R10142, EC 2.3.1.210). Catalysed by dTDP-4-amino-4,6-dideoxy-D-galactose acyltransferase: BJK05_15015.

## Reaction sequence 60
1. 3-Phospho-D-glycerate <=> 3-Phosphonooxypyruvate. 3-Phospho-D-glycerate + NAD+ <=> 3-Phosphonooxypyruvate + NADH + H+ (R01513, EC 1.1.1.95). Catalysed by D-3-phosphoglycerate dehydrogenase / 2-oxoglutarate reductase: BJK05_08840, BJK05_13450.
2. 3-Phosphonooxypyruvate <=> O-Phospho-L-serine. O-Phospho-L-serine + 2-Oxoglutarate <=> 3-Phosphonooxypyruvate + L-Glutamate (R04173, EC 2.6.1.52). Catalysed by phosphoserine aminotransferase: BJK05_03670.
3. O-Phospho-L-serine <=> L-Serine. O-Phospho-L-serine + H2O <=> L-Serine + Orthophosphate (R00582, EC 3.1.3.3). Catalysed by phosphoserine phosphatase: BJK05_19315.

## Reaction sequence 61
1. Chorismate <=> Prephenate (R01715, EC 5.4.99.5). Catalysed by chorismate mutase: BJK05_01825; chorismate mutase / prephenate dehydratase: BJK05_10980; chorismate mutase / prephenate dehydrogenase: tyrA (BJK05_10985).
2. Prephenate <=> Phenylpyruvate. Prephenate <=> Phenylpyruvate + H2O + CO2 (R01373, EC 4.2.1.51). Catalysed by chorismate mutase / prephenate dehydratase: BJK05_10980.
3. Phenylpyruvate <=> L-Phenylalanine. L-Phenylalanine + 2-Oxoglutarate <=> Phenylpyruvate + L-Glutamate (R00694, EC 2.6.1.1, 2.6.1.57, 2.6.1.9). Catalysed by aspartate aminotransferase: BJK05_03945; histidinol-phosphate aminotransferase: BJK05_03720, BJK05_05270; aromatic-amino-acid transaminase: BJK05_12450.

## Reaction sequence 62
1. Chorismate <=> Prephenate. Reaction R01715 (BJK05_01825, BJK05_10980, tyrA), as in step 1 of reaction sequence 61.
2. Prephenate <=> 3-(4-Hydroxyphenyl)pyruvate. Prephenate + NAD+ <=> 3-(4-Hydroxyphenyl)pyruvate + CO2 + NADH + H+ (R01728, EC 1.3.1.12). Catalysed by chorismate mutase / prephenate dehydrogenase: tyrA.
3. 3-(4-Hydroxyphenyl)pyruvate <=> L-Tyrosine. L-Tyrosine + 2-Oxoglutarate <=> 3-(4-Hydroxyphenyl)pyruvate + L-Glutamate (R00734, EC 2.6.1.1, 2.6.1.57, 2.6.1.9). Catalysed by aspartate aminotransferase: BJK05_03945; histidinol-phosphate aminotransferase: BJK05_03720, BJK05_05270; aromatic-amino-acid transaminase: BJK05_12450.

## Reaction sequence 63
1. L-Glutamate <=> L-Glutamyl 5-phosphate. ATP + L-Glutamate <=> ADP + L-Glutamyl 5-phosphate (R00239, EC 2.7.2.11). Catalysed by glutamate 5-kinase: BJK05_11395.
2. L-Glutamyl 5-phosphate <=> L-Glutamate 5-semialdehyde. L-Glutamate 5-semialdehyde + Orthophosphate + NADP+ <=> L-Glutamyl 5-phosphate + NADPH + H+ (R03313, EC 1.2.1.41). Catalysed by glutamate-5-semialdehyde dehydrogenase: BJK05_11390.
3. L-Glutamate 5-semialdehyde <=> (S)-1-Pyrroline-5-carboxylate. L-Glutamate 5-semialdehyde <=> (S)-1-Pyrroline-5-carboxylate + H2O (R03314). Non-enzymatic.
4. (S)-1-Pyrroline-5-carboxylate <=> L-Proline. L-Proline + NADP+ <=> (S)-1-Pyrroline-5-carboxylate + NADPH + H+ (R01251, EC 1.5.1.2). Catalysed by pyrroline-5-carboxylate reductase: BJK05_12245.

## Reaction sequence 64
1. Choline <=> Betaine aldehyde. Choline + Acceptor <=> Betaine aldehyde + Reduced acceptor (R01025, EC 1.1.99.1). Catalysed by choline dehydrogenase: BJK05_08065.
2. Betaine aldehyde <=> Betaine. Betaine aldehyde + NAD+ + H2O <=> Betaine + NADH + 2 H+ (R02565, EC 1.2.1.8). Catalysed by betaine-aldehyde dehydrogenase: BJK05_08070. Alternatively: Betaine aldehyde + NADP+ + H2O <=> Betaine + NADPH + 2 H+ (R02566, EC 1.2.1.8). Catalysed by betaine-aldehyde dehydrogenase: BJK05_08070.

## Reaction sequence 65
1. Phosphatidate <=> CDP-diacylglycerol. CTP + Phosphatidate <=> Diphosphate + CDP-diacylglycerol (R01799, EC 2.7.7.41). Catalysed by phosphatidate cytidylyltransferase: BJK05_21830.
2. CDP-diacylglycerol <=> Phosphatidylserine. CDP-diacylglycerol + L-Serine <=> CMP + Phosphatidylserine (R01800, EC 2.7.8.8). Catalysed by CDP-diacylglycerol---serine O-phosphatidyltransferase: pssA (BJK05_11655).
3. Phosphatidylserine <=> Phosphatidylethanolamine. Phosphatidylserine <=> Phosphatidylethanolamine + CO2 (R02055, EC 4.1.1.65). Catalysed by phosphatidylserine decarboxylase: BJK05_13765.

## Reaction sequence 66
1. Carbamoyl phosphate + L-Ornithine <=> L-Citrulline. Carbamoyl phosphate + L-Ornithine <=> Orthophosphate + L-Citrulline (R01398, EC 2.1.3.3). Catalysed by ornithine carbamoyltransferase: BJK05_18690.
2. L-Citrulline + L-Aspartate <=> N-(L-Arginino)succinate. ATP + L-Citrulline + L-Aspartate <=> AMP + Diphosphate + N-(L-Arginino)succinate (R01954, EC 6.3.4.5). Catalysed by argininosuccinate synthase: BJK05_17050.
3. N-(L-Arginino)succinate <=> L-Arginine + Fumarate. N-(L-Arginino)succinate <=> Fumarate + L-Arginine (R01086, EC 4.3.2.1). Catalysed by argininosuccinate lyase: BJK05_17495.

## Reaction sequence 67
1. D-Fructose 6-phosphate <=> D-Mannose 6-phosphate. D-Mannose 6-phosphate <=> D-Fructose 6-phosphate (R00772, EC 5.3.1.8). Catalysed by mannose-6-phosphate isomerase: BJK05_05210.
2. D-Mannose 6-phosphate <=> D-Mannose 1-phosphate (R01818, EC 5.4.2.8). Catalysed by phosphomannomutase: BJK05_01790.
3. D-Mannose 1-phosphate <=> GDP-mannose. GTP + D-Mannose 1-phosphate <=> Diphosphate + GDP-mannose (R00885, EC 2.7.7.13). Catalysed by mannose-1-phosphate guanylyltransferase: BJK05_01780.

## Reaction sequence 68
1. L-Serine <=> O-Acetyl-L-serine. L-Serine + Acetyl-CoA <=> O-Acetyl-L-serine + CoA (R00586, EC 2.3.1.30). Catalysed by serine O-acetyltransferase: BJK05_17385.
2. O-Acetyl-L-serine + Hydrogen sulfide <=> L-Cysteine. O-Acetyl-L-serine + Hydrogen sulfide <=> L-Cysteine + Acetate (R00897, EC 2.5.1.47). Catalysed by cysteine synthase: BJK05_00505, BJK05_20860.

## Reaction sequence 69 (genes listed for only part of it)
1. Dimethylallyl diphosphate + Isopentenyl diphosphate <=> Geranyl diphosphate. Dimethylallyl diphosphate + Isopentenyl diphosphate <=> Diphosphate + Geranyl diphosphate (R01658, EC 2.5.1.1). Catalysed by farnesyl diphosphate synthase: BJK05_00385.
2. Geranyl diphosphate + Isopentenyl diphosphate <=> trans,trans-Farnesyl diphosphate. Geranyl diphosphate + Isopentenyl diphosphate <=> Diphosphate + trans,trans-Farnesyl diphosphate (R02003, EC 2.5.1.10). Catalysed by farnesyl diphosphate synthase: BJK05_00385.
3. trans,trans-Farnesyl diphosphate + Isopentenyl diphosphate <=> Geranylgeranyl diphosphate. Reaction R02061.

## Reaction sequence 70
1. L-Glutamate <=> gamma-L-Glutamyl-L-cysteine. ATP + L-Glutamate + L-Cysteine <=> ADP + Orthophosphate + gamma-L-Glutamyl-L-cysteine (R00894, EC 6.3.2.2). Catalysed by glutamate---cysteine ligase: BJK05_11050.
2. gamma-L-Glutamyl-L-cysteine <=> Glutathione. ATP + gamma-L-Glutamyl-L-cysteine + Glycine <=> ADP + Orthophosphate + Glutathione (R00497, EC 6.3.2.3). Catalysed by glutathione synthase: BJK05_13535.

## Reaction sequence 71
1. Acetyl-CoA <=> Acetyl phosphate. Acetyl-CoA + Orthophosphate <=> CoA + Acetyl phosphate (R00230, EC 2.3.1.8). Catalysed by phosphate acetyltransferase: BJK05_09135.
2. Acetyl phosphate <=> Acetate. ATP + Acetate <=> ADP + Acetyl phosphate (R00315, EC 2.7.2.1). Catalysed by acetate kinase: BJK05_09130.

## Reaction sequence 72
1. Starch <=> D-Glucose 1-phosphate. Starch + Orthophosphate <=> Amylose + D-Glucose 1-phosphate (R02111, EC 2.4.1.1). Catalysed by glycogen phosphorylase: BJK05_14635, BJK05_14690; 4-alpha-glucanotransferase: BJK05_14630; glycogen debranching enzyme: BJK05_14705.
2. D-Glucose 1-phosphate <=> D-Glucose 6-phosphate (R08639, EC 5.4.2.2). Catalysed by phosphoglucomutase: BJK05_01265.

## Reaction sequence 73
1. L-Proline <=> (S)-1-Pyrroline-5-carboxylate. L-Proline + Quinone <=> (S)-1-Pyrroline-5-carboxylate + Hydroquinone (R01253, EC 1.5.5.2). Catalysed by RHH-type transcriptional regulator, proline utilization regulon repressor / proline dehydrogenase / delta 1-pyrroline-5-carboxylate dehydrogenase: putA (BJK05_15075).
2. (S)-1-Pyrroline-5-carboxylate <=> L-Glutamate 5-semialdehyde. L-Glutamate 5-semialdehyde <=> (S)-1-Pyrroline-5-carboxylate + H2O (R03314). Non-enzymatic.
3. L-Glutamate 5-semialdehyde <=> L-Glutamate. L-Glutamate 5-semialdehyde + NADP+ + H2O <=> L-Glutamate + NADPH + H+ (R13148, EC 1.2.1.88). Catalysed by RHH-type transcriptional regulator, proline utilization regulon repressor / proline dehydrogenase / delta 1-pyrroline-5-carboxylate dehydrogenase: putA.

## Reaction sequence 74
1. GDP-mannose <=> GDP-4-dehydro-6-deoxy-D-mannose. GDP-mannose <=> GDP-4-dehydro-6-deoxy-D-mannose + H2O (R00888, EC 4.2.1.47). Catalysed by GDPmannose 4,6-dehydratase: BJK05_01765.
2. GDP-4-dehydro-6-deoxy-D-mannose <=> GDP-L-fucose. GDP-L-fucose + NADP+ <=> GDP-4-dehydro-6-deoxy-D-mannose + NADPH + H+ (R05692, EC 1.1.1.271). Catalysed by GDP-L-fucose synthase: BJK05_01770.

## Reaction sequence 75
1. UDP-N-acetyl-alpha-D-glucosamine <=> UDP-N-acetyl-D-mannosamine (R00420, EC 5.1.3.14). Catalysed by UDP-N-acetylglucosamine 2-epimerase (non-hydrolysing): BJK05_15030.
2. UDP-N-acetyl-D-mannosamine <=> UDP-N-acetyl-D-mannosaminouronate. UDP-N-acetyl-D-mannosamine + 2 NAD+ + H2O <=> UDP-N-acetyl-D-mannosaminouronate + 2 NADH + 2 H+ (R03317, EC 1.1.1.336). Catalysed by UDP-N-acetyl-D-mannosaminuronic acid dehydrogenase: BJK05_15025.

## Reaction sequence 76 (genes listed for only part of it)
1. CO2 + D-Ribulose 1,5-bisphosphate <=> 3-Phospho-D-glycerate. Reaction R00024.
2. 3-Phospho-D-glycerate <=> 3-Phospho-D-glyceroyl phosphate. Reaction R01512 (BJK05_13485), as in step 7 of reaction sequence 11.
3. 3-Phospho-D-glyceroyl phosphate <=> D-Glyceraldehyde 3-phosphate. Reaction R01061 (BJK05_04840), as in step 6 of reaction sequence 11.
4. D-Glyceraldehyde 3-phosphate <=> Glycerone phosphate. Reaction R01015 (BJK05_15410), as in step 5 of reaction sequence 11.
5. D-Glyceraldehyde 3-phosphate + Glycerone phosphate <=> D-Fructose 1,6-bisphosphate. Reaction R01068 (BJK05_13480, BJK05_18410, BJK05_18415), as in step 4 of reaction sequence 11.
6. D-Fructose 1,6-bisphosphate <=> D-Fructose 6-phosphate. Reaction R00762 (BJK05_15390, BJK05_13550), as in step 8 of reaction sequence 21.
7. D-Fructose 6-phosphate + D-Glyceraldehyde 3-phosphate <=> D-Erythrose 4-phosphate + D-Xylulose 5-phosphate. Reaction R01067 (BJK05_06685, BJK05_06690, BJK05_13495), as in step 8 of reaction sequence 5.
8. D-Erythrose 4-phosphate + Glycerone phosphate <=> Sedoheptulose 1,7-bisphosphate. Sedoheptulose 1,7-bisphosphate <=> Glycerone phosphate + D-Erythrose 4-phosphate (R01829, EC 4.1.2.13). Catalysed by fructose-bisphosphate aldolase, class II: BJK05_13480, BJK05_18410, BJK05_18415.
9. From the product of step 7: D-Erythrose 4-phosphate + D-Fructose 6-phosphate <=> Sedoheptulose 7-phosphate + D-Glyceraldehyde 3-phosphate. Reaction R08575 (BJK05_13365), as in step 7 of reaction sequence 5.
10. From the product of step 8: Sedoheptulose 1,7-bisphosphate <=> Sedoheptulose 7-phosphate. Reaction R01845.
11. Sedoheptulose 7-phosphate + D-Glyceraldehyde 3-phosphate <=> D-Ribose 5-phosphate + D-Xylulose 5-phosphate. Reaction R01641 (BJK05_06685, BJK05_06690, BJK05_13495), as in step 6 of reaction sequence 5.
12. D-Ribose 5-phosphate <=> D-Ribulose 5-phosphate. Reaction R01056 (BJK05_13455), as in step 5 of reaction sequence 5.
13. From the product of step 11: D-Xylulose 5-phosphate <=> D-Ribulose 5-phosphate. Reaction R01529 (BJK05_14415), as in step 4 of reaction sequence 5.
14. D-Ribulose 5-phosphate <=> D-Ribulose 1,5-bisphosphate. ATP + D-Ribulose 5-phosphate <=> ADP + D-Ribulose 1,5-bisphosphate (R01523, EC 2.7.1.19). Catalysed by phosphoribulokinase: BJK05_14255.

## Reaction sequence 77 (genes listed for only part of it)
1. Acetyl-CoA <=> Pyruvate. Reaction R01196 (BJK05_08625, BJK05_20550), as in the alternative to steps 1-3 of reaction sequence 55. Alternatively: Reaction R10866 (BJK05_08625, BJK05_20550), as in the alternative to steps 1-3 of reaction sequence 55.
2. Pyruvate <=> Phosphoenolpyruvate. ATP + Pyruvate + H2O <=> AMP + Phosphoenolpyruvate + Orthophosphate (R00199, EC 2.7.9.2). Catalysed by pyruvate, water dikinase: BJK05_07595.
3. Phosphoenolpyruvate <=> Oxaloacetate. Orthophosphate + Oxaloacetate <=> H2O + Phosphoenolpyruvate + CO2 (R00345, EC 4.1.1.31). Catalysed by phosphoenolpyruvate carboxylase: BJK05_17460.
4. Oxaloacetate <=> (S)-Malate. Reaction R00342 (BJK05_19780), as in step 7 of reaction sequence 30.
5. (S)-Malate <=> Fumarate. Reaction R01082 (BJK05_20910, BJK05_05215), as in step 6 of reaction sequence 30.
6. Fumarate <=> Succinate. Reaction R02164 (BJK05_01380, BJK05_01385, BJK05_13780, BJK05_13785), as in step 5 of reaction sequence 30.
7. Succinate <=> Succinyl-CoA. Reaction R00405 (BJK05_01405, BJK05_01400), as in step 4 of reaction sequence 30.
8. Succinyl-CoA <=> 2-Oxoglutarate. Reaction R01197.
9. 2-Oxoglutarate <=> Isocitrate. Reaction R00267 (BJK05_04380), as in step 3 of reaction sequence 25.
10. Isocitrate <=> cis-Aconitate. Reaction R01900 (BJK05_06735, BJK05_12785), as in step 2 of reaction sequence 25.
11. cis-Aconitate <=> Citrate. Reaction R01325 (BJK05_06735, BJK05_12785), as in step 2 of reaction sequence 25.
12. Citrate <=> (3S)-Citryl-CoA. Reaction R01322.
13. (3S)-Citryl-CoA <=> Oxaloacetate + Acetyl-CoA. Reaction R00354.

## Reaction sequence 78 (genes listed for only part of it)
1. Glycine <=> L-Serine. 5,10-Methylenetetrahydrofolate + Glycine + H2O <=> Tetrahydrofolate + L-Serine (R00945, EC 2.1.2.1). Catalysed by glycine hydroxymethyltransferase: BJK05_10380.
2. L-Serine <=> Hydroxypyruvate. Reaction R00588.
3. Hydroxypyruvate <=> D-Glycerate. D-Glycerate + NAD+ <=> Hydroxypyruvate + NADH + H+ (R01388, EC 1.1.1.29, 1.1.1.81). Catalysed by glycerate dehydrogenase: BJK05_03330; glyoxylate/hydroxypyruvate/2-ketogluconate reductase: BJK05_16930.
4. D-Glycerate <=> 2-Phospho-D-glycerate. D-Glycerate + ATP <=> 2-Phospho-D-glycerate + ADP (R08572, EC 2.7.1.165). Catalysed by glycerate 2-kinase: BJK05_11965.
5. 2-Phospho-D-glycerate <=> Phosphoenolpyruvate. Reaction R00658 (BJK05_11935), as in step 9 of reaction sequence 11.
6. Phosphoenolpyruvate <=> Oxaloacetate. Reaction R00345 (BJK05_17460), as in step 3 of reaction sequence 77.
7. Oxaloacetate <=> (S)-Malate. Reaction R00342 (BJK05_19780), as in step 7 of reaction sequence 30.
8. (S)-Malate <=> L-Malyl-CoA. Reaction R01256.
9. L-Malyl-CoA <=> Glyoxylate. Reaction R00473.
10. Glyoxylate <=> Glycine. Reaction R00588.

## Reaction sequence 79 (genes listed for only part of it)
1. Oxaloacetate + Propanoyl-CoA <=> 2-Methylcitrate. Reaction R00931.
2. 2-Methylcitrate <=> 2-Methyl-trans-aconitate. Reaction R11263.
3. 2-Methyl-trans-aconitate <=> (Z)-But-2-ene-1,2,3-tricarboxylate. Reaction R11264.
4. (Z)-But-2-ene-1,2,3-tricarboxylate <=> (2S,3R)-3-Hydroxybutane-1,2,3-tricarboxylate. (2S,3R)-3-Hydroxybutane-1,2,3-tricarboxylate <=> (Z)-But-2-ene-1,2,3-tricarboxylate + H2O (R04425, EC 4.2.1.99). Catalysed by aconitate hydratase 2 / 2-methylisocitrate dehydratase: BJK05_12785; aconitate hydratase A / 2-methylisocitrate dehydratase: BJK05_06735.
5. (2S,3R)-3-Hydroxybutane-1,2,3-tricarboxylate <=> Succinate. (2S,3R)-3-Hydroxybutane-1,2,3-tricarboxylate <=> Pyruvate + Succinate (R00409, EC 4.1.3.30). Catalysed by isocitrate/methylisocitrate lyase: BJK05_13875.
6. Succinate <=> Fumarate. Reaction R02164 (BJK05_01380, BJK05_01385, BJK05_13780, BJK05_13785), as in step 5 of reaction sequence 30.
7. Fumarate <=> (S)-Malate. Reaction R01082 (BJK05_20910, BJK05_05215), as in step 6 of reaction sequence 30.
8. (S)-Malate <=> Oxaloacetate. Reaction R00342 (BJK05_19780), as in step 7 of reaction sequence 30. Alternatively: Reaction R00361 (BJK05_09355), as in step 7 of reaction sequence 30.

## Reaction sequence 80 (genes listed for only part of it)
1. AMP <=> IMP. Reaction R00181.
2. IMP <=> Inosine. IMP + H2O <=> Inosine + Orthophosphate (R01126, EC 3.1.3.5). Catalysed by 5'-nucleotidase / UDP-sugar diphosphatase: ushA (BJK05_00645).
3. From the substrate of step 1: AMP <=> Adenosine. AMP + H2O <=> Adenosine + Orthophosphate (R00183, EC 3.1.3.5). Catalysed by 5'-nucleotidase / UDP-sugar diphosphatase: ushA.
4. Adenosine <=> Inosine. Adenosine + H2O <=> Inosine + Ammonia (R01560, EC 3.5.4.4). Catalysed by adenosine deaminase: BJK05_05195; purine-nucleoside/S-methyl-5'-thioadenosine phosphorylase / adenosine deaminase: BJK05_10960.
5. Inosine <=> Hypoxanthine. Inosine + Orthophosphate <=> Hypoxanthine + alpha-D-Ribose 1-phosphate (R01863, EC 2.4.2.1). Catalysed by purine-nucleoside phosphorylase: BJK05_20020; purine-nucleoside/S-methyl-5'-thioadenosine phosphorylase / adenosine deaminase: BJK05_10960; purine/pyrimidine-nucleoside phosphorylase: BJK05_00225.
6. Hypoxanthine <=> Xanthine. Reaction R01768 or R01769.
7. Xanthine <=> Urate. Reaction R02103 or R02107.

## Reaction sequence 81 (genes listed for only part of it)
1. L-Glutamate <=> 4-Aminobutanoate. Reaction R00261.
2. 4-Aminobutanoate <=> Succinate semialdehyde. 4-Aminobutanoate + 2-Oxoglutarate <=> Succinate semialdehyde + L-Glutamate (R01648, EC 2.6.1.19). Catalysed by 4-aminobutyrate aminotransferase: BJK05_06190.
3. Succinate semialdehyde <=> Succinate. Succinate semialdehyde + NAD+ + H2O <=> Succinate + NADH + H+ (R00713, EC 1.2.1.16). Catalysed by succinate-semialdehyde dehydrogenase / glutarate-semialdehyde dehydrogenase: gabD (BJK05_06185), gabD (BJK05_18020). Alternatively: Succinate semialdehyde + NADP+ + H2O <=> Succinate + NADPH + H+ (R00714, EC 1.2.1.16, 1.2.1.79). Catalysed by succinate-semialdehyde dehydrogenase / glutarate-semialdehyde dehydrogenase: gabD.

## Reaction sequence 82 (genes listed for only part of it)
1. L-Methionine <=> S-Adenosyl-L-methionine. Reaction R00177 (BJK05_13515), as in step 1 of reaction sequence 7.
2. S-Adenosyl-L-methionine <=> S-Adenosyl-L-homocysteine. S-Adenosyl-L-methionine + DNA cytosine <=> S-Adenosyl-L-homocysteine + 5-Methylcytosine in DNA (R04858, EC 2.1.1.37). Catalysed by DNA (cytosine-5)-methyltransferase 1: BJK05_01025.
3. S-Adenosyl-L-homocysteine <=> L-Homocysteine. Reaction R00192.
4. L-Serine + L-Homocysteine <=> L-Cystathionine. L-Serine + L-Homocysteine <=> L-Cystathionine + H2O (R01290, EC 4.2.1.22). Catalysed by cystathionine beta-synthase: BJK05_14525.

## Reaction sequence 83 (genes listed for only part of it)
1. Tetrahydrofolate <=> 5,10-Methylenetetrahydrofolate. Reaction R00945 (BJK05_10380), as in step 1 of reaction sequence 78.
2. 5,10-Methylenetetrahydrofolate <=> 5,10-Methenyltetrahydrofolate. 5,10-Methylenetetrahydrofolate + NADP+ <=> 5,10-Methenyltetrahydrofolate + NADPH (R01220, EC 1.5.1.5). Catalysed by methylenetetrahydrofolate dehydrogenase (NADP+) / methenyltetrahydrofolate cyclohydrolase: BJK05_09770.
3. 5,10-Methenyltetrahydrofolate <=> 10-Formyltetrahydrofolate. 5,10-Methenyltetrahydrofolate + H2O <=> 10-Formyltetrahydrofolate + H+ (R01655, EC 3.5.4.9). Catalysed by methylenetetrahydrofolate dehydrogenase (NADP+) / methenyltetrahydrofolate cyclohydrolase: BJK05_09770.
4. 10-Formyltetrahydrofolate <=> Tetrahydrofolate. Reaction R00943.

## Reaction sequence 84 (genes listed for only part of it)
1. Pyruvate <=> (R)-2-Methylmalate. Reaction R07399.
2. (R)-2-Methylmalate <=> 2-Methylmaleate. (R)-2-Methylmalate <=> 2-Methylmaleate + H2O (R03896, EC 4.2.1.35). Catalysed by 3-isopropylmalate/(R)-2-methylmalate dehydratase large subunit: BJK05_13080; 3-isopropylmalate/(R)-2-methylmalate dehydratase small subunit: BJK05_13085.
3. 2-Methylmaleate <=> D-erythro-3-Methylmalate. 2-Methylmaleate + H2O <=> D-erythro-3-Methylmalate (R03898, EC 4.2.1.35). Catalysed by 3-isopropylmalate/(R)-2-methylmalate dehydratase large subunit: BJK05_13080; 3-isopropylmalate/(R)-2-methylmalate dehydratase small subunit: BJK05_13085.
4. D-erythro-3-Methylmalate <=> 2-Oxobutanoate. 2-Oxobutanoate + CO2 + NADH + H+ <=> D-erythro-3-Methylmalate + NAD+ (R00994, EC 1.1.1.85). Catalysed by 3-isopropylmalate dehydrogenase: BJK05_13075.

## Reaction sequence 85 (genes listed for only part of it)
1. L-Methionine <=> S-Adenosyl-L-methionine. Reaction R00177 (BJK05_13515), as in step 1 of reaction sequence 7.
2. S-Adenosyl-L-methionine <=> S-Adenosyl-L-homocysteine. Reaction R10404.
3. S-Adenosyl-L-homocysteine <=> S-Ribosyl-L-homocysteine. S-Adenosyl-L-homocysteine + H2O <=> S-Ribosyl-L-homocysteine + Adenine (R00194, EC 3.2.2.9). Catalysed by adenosylhomocysteine nucleosidase: BJK05_10710.
4. S-Ribosyl-L-homocysteine <=> L-Homocysteine. S-Ribosyl-L-homocysteine <=> (S)-4,5-Dihydroxypentane-2,3-dione + L-Homocysteine (R01291, EC 4.4.1.21). Catalysed by S-ribosylhomocysteine lyase: BJK05_11045.
5. L-Homocysteine <=> L-Cystathionine. Reaction R10305.
6. L-Cystathionine <=> L-Cysteine. Reaction R01001.

## Reaction sequence 86 (genes listed for only part of it)
1. Pectin <=> Pectate. Pectin + n H2O <=> n Methanol + Pectate (R02362, EC 3.1.1.11). Catalysed by pectinesterase: BJK05_10395, BJK05_17065.
2. Pectate <=> Digalacturonate. Pectate + H2O <=> Digalacturonate + Pectate (R02360, EC 3.2.1.15). Catalysed by polygalacturonase: BJK05_00185.
3. Digalacturonate <=> D-Galacturonate. Reaction R07413.

## Reaction sequence 87 (genes listed for only part of it)
1. GMP <=> Guanosine. GMP + H2O <=> Guanosine + Orthophosphate (R01227, EC 3.1.3.5). Catalysed by 5'-nucleotidase / UDP-sugar diphosphatase: ushA.
2. Guanosine <=> Guanine. Guanosine + Orthophosphate <=> Guanine + alpha-D-Ribose 1-phosphate (R02147, EC 2.4.2.1). Catalysed by purine-nucleoside phosphorylase: BJK05_20020; purine-nucleoside/S-methyl-5'-thioadenosine phosphorylase / adenosine deaminase: BJK05_10960; purine/pyrimidine-nucleoside phosphorylase: BJK05_00225.
3. Guanine <=> Xanthine. Reaction R01676.
4. Xanthine <=> Urate. Reaction R02103 or R02107.

## Reaction sequence 88 (genes listed for only part of it)
1. Sedoheptulose 7-phosphate <=> D-glycero-alpha-D-manno-Heptose 7-phosphate (R09769, EC 5.3.1.28). Catalysed by D-sedoheptulose 7-phosphate isomerase: BJK05_11450.
2. D-glycero-alpha-D-manno-Heptose 7-phosphate <=> D-glycero-alpha-D-manno-Heptose 1,7-bisphosphate. Reaction R09770.
3. D-glycero-alpha-D-manno-Heptose 1,7-bisphosphate <=> D-glycero-alpha-D-manno-Heptose 1-phosphate. D-glycero-alpha-D-manno-Heptose 1,7-bisphosphate + H2O <=> D-glycero-alpha-D-manno-Heptose 1-phosphate + Orthophosphate (R09771, EC 3.1.3.83). Catalysed by D-glycero-D-manno-heptose 1,7-bisphosphate phosphatase: BJK05_11700.
4. D-glycero-alpha-D-manno-Heptose 1-phosphate <=> GDP-D-glycero-alpha-D-manno-heptose. Reaction R09772.

## Further reactions
3-Oxopropanoate <=> 3-Hydroxypropanoate. 3-Hydroxypropanoate + NADP+ <=> 3-Oxopropanoate + NADPH + H+ (R09289, EC 1.1.1.-). Catalysed by 3-hydroxy acid dehydrogenase / malonic semialdehyde reductase: BJK05_05265.
3-Hydroxypropionyl-CoA <=> Propenoyl-CoA. 3-Hydroxypropionyl-CoA <=> Propenoyl-CoA + H2O (R03045, EC 4.2.1.17). Catalysed by 3-hydroxyacyl-CoA dehydrogenase / enoyl-CoA hydratase / 3-hydroxybutyryl-CoA epimerase: BJK05_09330; 3-hydroxyacyl-CoA dehydrogenase / enoyl-CoA hydratase / 3-hydroxybutyryl-CoA epimerase / enoyl-CoA isomerase: BJK05_17565.
Propenoyl-CoA <=> Propanoyl-CoA. Propanoyl-CoA + NADP+ <=> Propenoyl-CoA + NADPH + H+ (R00919, EC 1.3.1.-). Catalysed by acrylyl-CoA reductase (NADPH): BJK05_17950.
2-Hydroxymuconate <=> gamma-Oxalocrotonate (R03966, EC 5.3.2.6). Catalysed by 4-oxalocrotonate tautomerase: BJK05_05295, BJK05_20670.
Acetaldehyde <=> Acetyl-CoA. Acetaldehyde + CoA + NAD+ <=> Acetyl-CoA + NADH + H+ (R00228, EC 1.2.1.10). Catalysed by acetaldehyde dehydrogenase / alcohol dehydrogenase: BJK05_04945.
2-Hydroxy-5-methyl-cis,cis-muconate <=> 2-Oxo-5-methyl-cis-muconate (R05389, EC 5.3.2.6). Catalysed by 4-oxalocrotonate tautomerase: BJK05_05295, BJK05_20670.
3-Oxo-OPC8-CoA <=> OPC6-CoA. OPC6-CoA + Acetyl-CoA <=> CoA + 3-Oxo-OPC8-CoA (R07891, EC 2.3.1.16). Catalysed by acetyl-CoA acyltransferase: BJK05_09335, fadA.
3-Oxo-OPC6-CoA <=> OPC4-CoA. OPC4-CoA + Acetyl-CoA <=> CoA + 3-Oxo-OPC6-CoA (R07895, EC 2.3.1.16). Catalysed by acetyl-CoA acyltransferase: BJK05_09335, fadA.
3-Oxo-OPC4-CoA <=> (+)-7-Isojasmonic acid CoA. (+)-7-Isojasmonic acid CoA + Acetyl-CoA <=> CoA + 3-Oxo-OPC4-CoA (R07899, EC 2.3.1.16). Catalysed by acetyl-CoA acyltransferase: BJK05_09335, fadA.
2-Oxoglutarate + Acetyl-CoA <=> (R)-2-Hydroxybutane-1,2,4-tricarboxylate. Acetyl-CoA + H2O + 2-Oxoglutarate <=> (R)-2-Hydroxybutane-1,2,4-tricarboxylate + CoA (R00271, EC 2.3.3.14). Catalysed by homocitrate synthase NifV: BJK05_08570.
2-Oxoglutarate <=> L-Glutamate. L-Glutamate + NADP+ + H2O <=> 2-Oxoglutarate + Ammonia + NADPH + H+ (R00248, EC 1.4.1.13, 1.4.1.4). Catalysed by glutamate dehydrogenase (NADP+): BJK05_16775; glutamate synthase (NADPH) large chain: BJK05_18210; glutamate synthase (NADPH) small chain: BJK05_18205.
trans-Anhydromevalonate 5-phosphate <=> Isopentenyl phosphate. trans-Anhydromevalonate 5-phosphate <=> Isopentenyl phosphate + CO2 (R12895, EC 4.1.1.126). Catalysed by flavin prenyltransferase: BJK05_09190.
5-Oxopentanoate <=> Glutarate. 5-Oxopentanoate + NAD+ + H2O <=> Glutarate + NADH + H+ (R02401, EC 1.2.1.20). Catalysed by succinate-semialdehyde dehydrogenase / glutarate-semialdehyde dehydrogenase: gabD.
L-Lysine <=> D-Lysine (R00460, EC 5.1.1.10). Catalysed by amino-acid racemase: BJK05_01000.
(R)-2-Hydroxyglutarate <=> 2-Oxoglutarate (R13036, EC 1.1.-.-). Catalysed by (R)-2-hydroxyglutarate dehydrogenase: BJK05_07575.
2-Phosphoglycolate <=> Glycolate. 2-Phosphoglycolate + H2O <=> Glycolate + Orthophosphate (R01334, EC 3.1.3.18). Catalysed by phosphoglycolate phosphatase: BJK05_14410.
Hydroxypyruvate <=> D-Glycerate. D-Glycerate + NADP+ <=> Hydroxypyruvate + NADPH + H+ (R01392, EC 1.1.1.79, 1.1.1.81). Catalysed by glyoxylate/hydroxypyruvate/2-ketogluconate reductase: BJK05_16930.
Uridine <=> alpha-D-Ribose 1-phosphate. Uridine + Orthophosphate <=> Uracil + alpha-D-Ribose 1-phosphate (R01876, EC 2.4.2.2, 2.4.2.3). Catalysed by uridine phosphorylase: BJK05_17445; purine/pyrimidine-nucleoside phosphorylase: BJK05_00225.
D-Xylulose <=> D-Xylulose 5-phosphate. ATP + D-Xylulose <=> ADP + D-Xylulose 5-phosphate (R01639, EC 2.7.1.17). Catalysed by xylulokinase: BJK05_08835, BJK05_17015.

Name of this pathway: Metabolic pathways - Pectobacterium polaris
KEGG pathway ppoa01100
